One subsystem of 2572075.3 (emmamglass/PATHGENN), a genome-scale metabolic model of Campylobacter jejuni: 3 reactions and 2 genes.
The model file names no subsystems; reactions are grouped by the subsystem or pathway that their identifiers have in BiGG, VMH, KEGG or MetaCyc, so a group may be only a fragment of its pathway.
Identifiers like deo:CAY53_10930 are KEGG genes, often of other species, which seem to stand in for this genome's matching genes.

- UDPglucuronate <-> UDPgalacturonate in the cytosol. UDP glucuronic epimerase (EC 5.1.3.6), encoded by deo:CAY53_10930.
- maltose-6-phosphate + H2O <-> ALPHA-D-GLUCOSE + 6-O-phosphonato-alpha-D-glucopyranose in the cytosol. Maltose-6'-phosphate 6-phosphoglucohydrolase (EC 3.2.1.122), encoded by elp:P12B_c3817.
- Trehalose 6-phosphate + H2O <-> ALPHA-D-GLUCOSE + 6-O-phosphonato-alpha-D-glucopyranose in the cytosol. Alpha,Alpha-Trehalose-6-Phosphate Phosphoglucohydrolase (EC 3.2.1.122), encoded by elp:P12B_c3817.

Genes: deo:CAY53_10930, elp:P12B_c3817

Subsystem: Starch and sucrose metabolism